One subsystem of output_orthofinder_from_IAI1 (PaulineGHG/aucomana), a genome-scale metabolic model of an organism or community that the file does not name: 5 reactions and 15 genes.

reaction | equation | compartment | EC | gene rule | PMID
GMP synthetase (glutamine aminotransferase) | L-glutamine + H2O => L-glutamate + ammonium | cytosol | - | (LF82_3564) or (LF82_0266) or (LF82_0166) or (LF82_1796) or (LF82_1002) or (LF82_0265) or (LF82_1004) or (LF82_0877) or (LF82_0876) or (LF82_0953) | -
gamma-glutamate kinase | L-glutamate + ATP => γ-L-glutamyl 5-phosphate + ADP | cytosol | - | LF82_1727 | -
gamma-glutamylphosphate reductase | γ-L-glutamyl 5-phosphate + NADPH + H+ => NADP+ + L-glutamate-5-semialdehyde + phosphate | cytosol | - | LF82_1726 | -
ornithine carbamoyltransferase 1 | L-ornithine + carbamoyl phosphate <=> H+ + L-citrulline + phosphate | cytosol | - | LF82_715 and LF82_0123 | -
fused DNA-binding transcriptional regulator; proline dehydrogenase; pyrroline-5-carboxylate dehydrogenase | an electron-transfer quinone + L-proline => an electron-transfer quinol + H+ + (S)-1-pyrroline-5-carboxylate | cytosol | - | LF82_1787 | -

Subsystem: L-citrulline biosynthesis